[2Fe-2S] iron-sulfur cluster biosynthesis in an organism or community that the file does not name
Subsystem of bin_003 (David-Lee86/min-com-choc), a genome-scale metabolic model of an organism or community that the file does not name. It holds 10 reactions and 4 genes.

- an S-sulfanyl-[L-cysteine desulfurase] + a [disordered-form [Fe-S] cluster scaffold protein] => an S-sulfanyl-[cysteine desulfurase]-[disordered-form scaffold protein] complex in the cytosol. RXN-14381, no gene assigned.
- an S-sulfanyl-[cysteine desulfurase]-[disordered-form scaffold protein] complex => a [cysteine desulfurase]-S-sulfanyl-[disordered-form scaffold protein] complex in the cytosol. RXN-14384, no gene assigned.
- L-cysteine + a [cysteine desulfurase]-S-sulfanyl-[disordered-form scaffold protein] complex => L-alanine + an S-sulfanyl-[cysteine desulfurase]-S-sulfanyl-[disordered-form scaffold protein] complex in the cytosol. RXN-14385, encoded by (bin_003_contig1_101715_102884_+) or (bin_003_contig6_241410_242165_-) or (bin_003_contig12_38105_39328_-) or (bin_003_contig6_240961_241416_-).
- an S-sulfanyl-[cysteine desulfurase]-S-sulfanyl-[disordered-form scaffold protein] complex => a [cysteine desulfurase]-(S-sulfanyl)2-[disordered-form scaffold protein] complex in the cytosol. RXN-14386, no gene assigned.
- a [cysteine desulfurase]-(S-sulfanyl)2-[disordered-form scaffold protein] complex + 2 Fe3+ => a [cysteine desulfurase]-[scaffold protein-(2Fe-2S)] complex in the cytosol. RXN-14387, no gene assigned.
- a [cysteine desulfurase]-[scaffold protein-(2Fe-2S)] complex + an [Fe-S cluster biosynthesis co-chaperone] => a [co-chaperone]-[scaffold protein-(2Fe-2S)] complex + an [L-cysteine desulfurase] in the cytosol. RXN-14388, no gene assigned.
- a [co-chaperone]-[scaffold protein-(2Fe-2S)] complex + an [Fe-S cluster biosynthesis chaperone]-ATP => a [chaperone-ATP]-[co-chaperone]-[scaffold protein-(2Fe-2S)] complex in the cytosol. RXN-14389, no gene assigned.
- a [chaperone-ATP]-[co-chaperone]-[scaffold protein-(2Fe-2S)] complex + an apo-iron-sulfur protein => a [chaperone-ADP]-[disordered-form scaffold protein] complex + an [Fe-S cluster biosynthesis co-chaperone] + an [2Fe-2S] cluster protein + phosphate in the cytosol. RXN-14390, no gene assigned.
- a [chaperone-ADP]-[disordered-form scaffold protein] complex + ATP => an [Fe-S cluster biosynthesis chaperone]-ATP + a [disordered-form [Fe-S] cluster scaffold protein] + ADP in the cytosol. RXN-14391, no gene assigned.
- L-cysteine + an [L-cysteine desulfurase] => L-alanine + an S-sulfanyl-[L-cysteine desulfurase] in the cytosol. IscS, encoded by (bin_003_contig1_101715_102884_+) or (bin_003_contig6_241410_242165_-) or (bin_003_contig12_38105_39328_-) or (bin_003_contig6_240961_241416_-).